Cardiolipin Biosynthesis CL(15:0/a-17:0/24:0/24:0) (SMP0222700)

Organism: Homo sapiens
Category: Metabolite Pathway / Metabolic

Reactions among these elements
1. Dihydroxyacetone phosphate + NADH => Glycerol 3-phosphate + NAD; enzyme: Glycerol-3-phosphate dehydrogenase [NAD(+)], cytoplasmic (GPD1)
2. CDP-DG(15:0/15:0) + Glycerol 3-phosphate => PGP(15:0/15:0) + Cytidine monophosphate; enzyme: CDP-diacylglycerol--glycerol-3-phosphate 3-phosphatidyltransferase, mitochondrial

Proteins
Glycerol-3-phosphate dehydrogenase [NAD(+)], cytoplasmic (GPD1, P21695); 1-Acyl-sn-glycerol-3-phosphate acyltransferase epsilon (AGPAT5, Q9NUQ2); Phosphatidate cytidylyltransferase 2 (CDS2, O95674); CDP-diacylglycerol--glycerol-3-phosphate 3-phosphatidyltransferase, mitochondrial (PGS1, Q32NB8); Phosphatidylglycerophosphatase and protein-tyrosine phosphatase 1 (PTPMT1, Q8WUK0); Cardiolipin synthase (CRLS1, Q9UJA2); Glycerol-3-phosphate acyltransferase

Genes in the diagram
GPAM

Metabolites
CDP-DG(15:0/15:0); Coenzyme A; Cytidine monophosphate; Cytidine triphosphate; Dihydroxyacetone phosphate; Glycerol 3-phosphate; Hydrogen Ion; LysoPA(15:0/0:0); NAD; NADH; Oleoyl-CoA; PA(15:0/15:0); PG(16:0/16:0); PGP(15:0/15:0); Phosphate; Pyrophosphate; Tetradecanoyl-CoA ; Water

Summary
Cardiolipin (CL) is an important component of the inner mitochondrial membrane where it constitutes about 20% of the total lipid composition. It is essential for the optimal function of numerous enzymes that are involved in mitochondrial energy metabolism (Wikipedia). Cardiolipin biosynthesis occurs mainly in the mitochondria, but there also exists an alternative synthesis route for CDP-diacylglycerol that takes place in the endoplasmic reticulum. This second route may supplement this pathway. All membrane-localized enzymes are coloured dark green in the image. First, dihydroxyacetone phosphate (or glycerone phosphate) from glycolysis is used by the cytosolic enzyme glycerol-3-phosphate dehydrogenase [NAD(+)] to synthesize sn-glycerol 3-phosphate. Second, the mitochondrial outer membrane enzyme glycerol-3-phosphate acyltransferase esterifies an acyl-group to the sn-1 position of sn-glycerol 3-phosphate to form 1-acyl-sn-glycerol 3-phosphate (lysophosphatidic acid or LPA). Third, the enzyme 1-acyl-sn-glycerol-3-phosphate acyltransferase converts LPA into phosphatidic acid (PA or 1,2-diacyl-sn-glycerol 3-phosphate) by esterifying an acyl-group to the sn-2 position of the glycerol backbone. PA is then transferred to the inner mitochondrial membrane to continue cardiolipin synthesis. Fourth, magnesium-dependent phosphatidate cytidylyltransferase catalyzes the conversion of PA into CDP-diacylglycerol. Fifth, CDP-diacylglycerol--glycerol-3-phosphate 3-phosphatidyltransferase synthesizes phosphatidylglycerophosphate (PGP). Sixth, phosphatidylglycerophosphatase and protein-tyrosine phosphatase dephosphorylates PGP to form phosphatidylglycerol (PG). Last, cardiolipin synthase catalyzes the synthesis of cardiolipin by transferring a phosphatidyl group from a second CDP-diacylglycerol to PG. It requires a divalent metal cation cofactor.

References
PMID 16678169, PMID 21173190, PMID 22409430, PMID 18238778, PMID 16460752, PMID 24549054, PMID 7772607, PMID 14702039, PMID 17974005